One subsystem of Gut microbiome atlas model msp_0063, a genome-scale metabolic model of Bacteroides clarus (metagenomic species pangenome msp_0063): 7 reactions.
The model file names no subsystems; reactions are grouped by the subsystem or pathway that their identifiers have in BiGG, VMH, KEGG or MetaCyc, so a group may be only a fragment of its pathway.

1. Acetyl-CoA:acetyl-CoA C-acetyltransferase, EC 2.3.1.9, 2.3.1.16
   CoA + 3-Oxohexanoyl-CoA -> Acetyl-CoA + Butyryl-CoA  (cytosol)

2. (S)-3-Hydroxydodecanoyl-CoA hydro-lyase, EC 4.2.1.17, 4.2.1.74
   (S)-3-Hydroxydodecanoyl-CoA <-> H2O + (2E)-Dodecenoyl-CoA  (cytosol)

3. (S)-3-Hydroxyhexadecanoyl-CoA hydro-lyase, EC 4.2.1.17, 4.2.1.74
   (S)-3-Hydroxyhexadecanoyl-CoA <-> H2O + (2E)-Hexadecenoyl-CoA  (cytosol)

4. (S)-3-Hydroxytetradecanoyl-CoA hydro-lyase, EC 4.2.1.17, 4.2.1.74
   (S)-3-Hydroxytetradecanoyl-CoA <-> H2O + (2E)-Tetradecenoyl-CoA  (cytosol)

5. (S)-Hydroxydecanoyl-CoA hydro-lyase, EC 4.2.1.17, 4.2.1.74
   (S)-Hydroxydecanoyl-CoA <-> H2O + (2E)-Decenoyl-CoA  (cytosol)

6. (S)-Hydroxyoctanoyl-CoA hydro-lyase, EC 4.2.1.17, 4.2.1.74
   (S)-Hydroxyoctanoyl-CoA <-> H2O + (2E)-Octenoyl-CoA  (cytosol)

7. (S)-Hydroxyhexanoyl-CoA hydro-lyase, EC 4.2.1.17, 4.2.1.74
   (S)-Hydroxyhexanoyl-CoA <-> H2O + (2E)-Hexenoyl-CoA  (cytosol)

Subsystem: Fatty acid elongation